Cardiolipin Biosynthesis CL(14:0/19:0/19:0/a-21:0) (PW203179)

Organism: Homo sapiens
Category: Metabolic

Summary:
Cardiolipin (CL) is an important component of the inner mitochondrial membrane where it constitutes about 20% of the total lipid composition. It is essential for the optimal function of numerous enzymes that are involved in mitochondrial energy metabolism (Wikipedia). Cardiolipin biosynthesis occurs mainly in the mitochondria, but there also exists an alternative synthesis route for CDP-diacylglycerol that takes place in the endoplasmic reticulum. This second route may supplement this pathway. All membrane-localized enzymes are coloured dark green in the image. First, dihydroxyacetone phosphate (or glycerone phosphate) from glycolysis is used by the cytosolic enzyme glycerol-3-phosphate dehydrogenase [NAD(+)] to synthesize sn-glycerol 3-phosphate. Second, the mitochondrial outer membrane enzyme glycerol-3-phosphate acyltransferase esterifies an acyl-group to the sn-1 position of sn-glycerol 3-phosphate to form 1-acyl-sn-glycerol 3-phosphate (lysophosphatidic acid or LPA). Third, the enzyme 1-acyl-sn-glycerol-3-phosphate acyltransferase converts LPA into phosphatidic acid (PA or 1,2-diacyl-sn-glycerol 3-phosphate) by esterifying an acyl-group to the sn-2 position of the glycerol backbone. PA is then transferred to the inner mitochondrial membrane to continue cardiolipin synthesis. Fourth, magnesium-dependent phosphatidate cytidylyltransferase catalyzes the conversion of PA into CDP-diacylglycerol. Fifth, CDP-diacylglycerol--glycerol-3-phosphate 3-phosphatidyltransferase synthesizes phosphatidylglycerophosphate (PGP). Sixth, phosphatidylglycerophosphatase and protein-tyrosine phosphatase dephosphorylates PGP to form phosphatidylglycerol (PG). Last, cardiolipin synthase catalyzes the synthesis of cardiolipin by transferring a phosphatidyl group from a second CDP-diacylglycerol to PG. It requires a divalent metal cation cofactor.

References:
PMID 16678169, PMID 21173190, PMID 22409430, PMID 18238778, PMID 16460752